One subsystem of HOT1A3_4OrMore_gapfill_model_SEED_model (wosnat/HOT1A3-model), a genome-scale metabolic model of an organism or community that the file does not name: 6 reactions and 10 genes.
The model file names no subsystems; reactions are grouped by the subsystem or pathway that their identifiers have in BiGG, VMH, KEGG or MetaCyc, so a group may be only a fragment of its pathway.

1. isocitrate glyoxylate lyase succinate forming, EC 4.1.3.1
   Isocitrate → Succinate + Glyoxalate  (cytosol_0)
   Genes: ACZ81_RS13685

2. 4 hydroxy 2 oxoglutarate glyoxylate lyase pyruvate forming, EC 4.1.3.16, 4.1.3.42
   4-Hydroxy-2-oxoglutarate ⇌ Pyruvate + Glyoxalate  (cytosol_0)
   Genes: ACZ81_RS11890

3. hydrogen-peroxide:hydrogen-peroxide oxidoreductase, EC 1.11.1.21, 1.11.1.6
   2 H2O + O2 → 2 H2O2  (cytosol_0)
   Genes: ACZ81_RS02015 or ACZ81_RS16920 or ACZ81_RS11995

4. 10-Formyltetrahydrofolate amidohydrolase, EC 3.5.1.10
   H2O + 10-Formyltetrahydrofolate → Formate + H+ + Tetrahydrofolate  (cytosol_0)
   Genes: ACZ81_RS01760

5. glycine synthase, EC 1.4.4.2, 1.8.1.4, 2.1.2.10
   NAD + Glycine + Tetrahydrofolate → NADH + CO2 + NH3 + 5-10-Methylenetetrahydrofolate  (cytosol_0)
   Genes: ACZ81_RS14470 or ACZ81_RS14460 or ACZ81_RS14645

6. 2-Phosphoglycolate phosphohydrolase, EC 3.1.3.18
   H2O + 2-Phosphoglycolate → Phosphate + Glycolate  (cytosol_0)
   Genes: ACZ81_RS10880

Subsystem: Glyoxylate and dicarboxylate metabolism